Reactions with no subsystem in an organism or community that the file does not name (part 3 of 4)
Subsystem of bin_010 (David-Lee86/min-com-choc), a genome-scale metabolic model of an organism or community that the file does not name. It holds 710 reactions and 596 genes.

reaction | equation | compartment | EC | gene rule | PMID
RXN-18200 | 3-[(7'-methylsulfanyl)heptyl]malate + NAD+ ⇌ 3-carboxy-10-(methylsulfanyl)-2-oxodecanoate + NADH + H+ | cytosol | - | - | -
RXN-18201 | 3-carboxy-10-(methylsulfanyl)-2-oxodecanoate + H+ → 10-(methylsulfanyl)-2-oxodecanoate + CO2 | cytosol | - | - | -
3-isopropylmalate dehydrogenase | (2R,3S)-3-isopropylmalate + NAD+ → 4-methyl-2-oxopentanoate + CO2 + NADH | cytosol | - | (bin_010_contig34_59963_60232_+) or (bin_010_contig34_60907_61101_+) or (bin_010_contig34_60219_60830_+) | -
RXN-14986 | 3-ethylmalate + NAD+ → 2-oxovalerate + CO2 + NADH | cytosol | - | (bin_010_contig34_59963_60232_+) or (bin_010_contig34_60907_61101_+) or (bin_010_contig34_60219_60830_+) | -
RXN-14985 | 2-oxovalerate + H+ ⇌ 1-butanal + CO2 | cytosol | - | (bin_010_contig8_2_514_-) or (bin_010_contig8_767_1684_-) | -
RXN-18210 | 3-ethylmalate + NAD+ ⇌ 3-ethyl-2-oxosuccinate + NADH + H+ | cytosol | - | - | -
RXN-18211 | 3-ethyl-2-oxosuccinate + H+ → 2-oxovalerate + CO2 | cytosol | - | - | -
(R)-2-Methylmalate hydro-lyase | (R)-citramalate ⇌ citraconate + H2O | cytosol | - | (bin_010_contig34_58617_58829_+) or (bin_010_contig34_59316_59939_+) or (bin_010_contig34_58081_58620_+) or (bin_010_contig34_57906_58034_+) or (bin_010_contig34_58867_59037_+) | -
3-isopropylmalate dehydratase | (2R,3S)-3-isopropylmalate ⇌ (2S)-2-isopropylmalate | cytosol | - | (bin_010_contig34_58617_58829_+) or (bin_010_contig34_59316_59939_+) or (bin_010_contig34_58081_58620_+) or (bin_010_contig34_57906_58034_+) or (bin_010_contig34_58867_59037_+) | -
RXN-14517 | S-adenosyl-L-methionine + guanine37 in tRNAPhe → an N1-methylguanine37 in tRNAPhe + S-adenosyl-L-homocysteine + H+ | cytosol | - | bin_010_contig34_56963_57352_+ | -
MJ0883 (gene name) | S-adenosyl-L-methionine + a guanine37 in tRNA → an N1-methylguanine37 in tRNA + S-adenosyl-L-homocysteine + H+ | cytosol | - | bin_010_contig34_56963_57352_+ | -
GTP phosphohydrolase (vesicle-releasing) | GTP + H2O → H+ + GDP + phosphate | cytosol | - | (bin_010_contig34_54187_54474_+) or (bin_010_contig34_54530_55627_+) | -
p-aminobenzoate:hexaprenyldiphosphate heaxaprenyltransferase | all-trans-hexaprenyl diphosphate + 4-aminobenzoate ⇌ 3-all trans-hexaprenyl-4-aminobenzoate + diphosphate | cytosol | - | (bin_010_contig34_46796_47335_+) or (bin_010_contig34_46588_46806_+) | -
solanesyl-diphosphate:4-hydroxybenzoate nonaprenyltransferase | all-trans-nonaprenyl diphosphate + 4-Hydroxybenzoate → 4-hydroxy-3-nonaprenylbenzoate + diphosphate | cytosol | - | (bin_010_contig34_46796_47335_+) or (bin_010_contig34_46588_46806_+) | -
4-hydroxybenzoate decaprenyltransferase | all-trans-decaprenyl diphosphate + 4-Hydroxybenzoate → 4-hydroxy-3-decaprenylbenzoate + diphosphate | cytosol | - | (bin_010_contig34_46796_47335_+) or (bin_010_contig34_46588_46806_+) | -
RXN-9222 | all-trans-heptaprenyl diphosphate + 4-Hydroxybenzoate → 4-hydroxy-3-heptaprenylbenzoate + diphosphate | cytosol | - | (bin_010_contig34_46796_47335_+) or (bin_010_contig34_46588_46806_+) | -
ATP-dependent DNase | ATP + a double stranded DNA + H2O → a double stranded DNA with 5'-terminal phosphate + ADP + phosphate | cytosol | - | (bin_010_contig21_2157_2654_-) or (bin_010_contig21_1_345_-) or (bin_010_contig21_1730_2122_-) or (bin_010_contig21_354_1181_-) or (bin_010_contig21_1186_1443_-) | -
rxn03894 | all-trans-hexaprenyl diphosphate + 4-Hydroxybenzoate → 4-hydroxy-3-hexaprenylbenzoate + diphosphate | cytosol | - | (bin_010_contig34_46796_47335_+) or (bin_010_contig34_46588_46806_+) | -
7-methylguanine transfer ribonucleate methylase | S-adenosyl-L-methionine + a guanine46 in tRNA → an N7-methylguanine46 in tRNA + S-adenosyl-L-homocysteine | cytosol | - | bin_010_contig21_116063_116755_+ | -
4-hydroxybenzoate nonaprenyltransferase | an isoprenoid diphosphate + 4-Hydroxybenzoate → a 4-hydroxy-3-polyprenylbenzoate + diphosphate | cytosol | - | (bin_010_contig34_46796_47335_+) or (bin_010_contig34_46588_46806_+) | -
16S rRNA (uracil1498-N3)-methyltransferase | S-adenosyl-L-methionine + a uracil1498 in 16S rRNA → S-adenosyl-L-homocysteine + an N3-methyluracil1498 in 16S rRNA + H+ | cytosol | - | (bin_010_contig34_45474_45626_-) or (bin_010_contig34_45644_46066_-) | -
rxn03012 | H+ + (S)-2,3,4,5-tetrahydrodipicolinate + H2O ⇌ L-α-amino-ε-keto-pimelate | cytosol | - | - | -
Phenylpyruvate keto-enol-isomerase | 3-phenyl-2-oxopropanoate ⇌ enol-phenylpyruvate | cytosol | - | - | -
RXN-22285 | hydrogen selenide ⇌ selenide + 2 H+ | cytosol | - | - | -
RXN-12541 | 2 dioxygen + 2 Fe2+ → 2 superoxide + 2 Fe3+ | cytosol | - | - | -
RXN-22388 | dihydrogen phosphate ⇌ phosphate + H+ | cytosol | - | - | -
RXN-11811 | ammonia + H+ ⇌ ammonium | cytosol | - | - | -
rxn11596 | 4-imidazolone-5-propanoate + H2O → formyl-L-isoglutamine | cytosol | - | - | -
RXN-7592 | formyl-L-isoglutamine + H2O → L-isoglutamine + formate | cytosol | - | - | -
Pus10 | a uridine55 in tRNA → a pseudouridine55 in tRNA | cytosol | - | bin_010_contig20_9613_10428_- | -
(E)-4-hydroxy-3-methylbut-2-en-1-yl-diphosphate:oxidized ferredoxin oxidoreductase | (E)-4-hydroxy-3-methylbut-2-en-1-yl diphosphate + 2 an oxidized ferredoxin [iron-sulfur] cluster + H2O ⇌ 2-C-methyl-D-erythritol-2,4-cyclodiphosphate + 2 a reduced ferredoxin [iron-sulfur] cluster + H+ | cytosol | - | bin_010_contig18_118633_119793_- | -
RXN-20459 | S-adenosyl-L-methionine ⇌ (R)-S-adenosyl-L-methionine | cytosol | - | - | -
RXN-7719 | an [apo BCAA dehydrogenase E2 protein] N6-dihydrolipoyl-L-lysine + NAD+ ⇌ a [BCAA dehydrogenase E2 protein] N6-lipoyl-L-lysine + NADH + H+ | cytosol | - | (bin_010_contig13_261742_262995_+) or (bin_010_contig13_261009_261524_+) or (bin_010_contig18_35638_36054_+) or (bin_010_contig18_35093_35476_+) or (bin_010_contig18_34645_35121_+) | -
2-keto-isovalerate dehydrogenase (lipoamide) | 3-methyl-2-oxobutanoate + a [BCAA dehydrogenase E2 protein] N6-lipoyl-L-lysine + H+ ⇌ an [apo BCAA dehydrogenase E2 protein] N6-S-[2-methylpropanoyl]dihydrolipoyl-L-lysine + CO2 | cytosol | - | - | -
2-methylpropanoyl-CoA:enzyme-6-N-(dihydrolipoyl)lysine S-(2-methylpropanoyl)transferase | isobutanoyl-CoA + an [apo BCAA dehydrogenase E2 protein] N6-dihydrolipoyl-L-lysine ⇌ an [apo BCAA dehydrogenase E2 protein] N6-S-[2-methylpropanoyl]dihydrolipoyl-L-lysine + coenzyme A | cytosol | - | - | -
RXN-8315 | H+ + sulfite ⇌ hydrogensulfite | cytosol | - | - | -
RXN-14056 | (R)-methylmalonate-semialdehyde ⇌ (S)-methylmalonate-semialdehyde | cytosol | - | - | -
LDP-Glc | a [lipoyl-carrier protein]-N6-[(R)-dihydrolipoyl]-L-lysine + NAD+ → a [lipoyl-carrier protein]-N6-[(R)-lipoyl]-L-lysine + NADH + H+ | cytosol | - | (bin_010_contig13_261742_262995_+) or (bin_010_contig13_261009_261524_+) or (bin_010_contig18_35638_36054_+) or (bin_010_contig18_35093_35476_+) or (bin_010_contig18_34645_35121_+) | -
rxn02265 | preuroporphyrinogen → uroporphyrinogen-I + H2O | cytosol | - | - | -
Uroporphyrinogen I carboxy-lyase | uroporphyrinogen-I + 4 H+ → coproporphyrinogen I + 4 CO2 | cytosol | - | bin_010_contig14_96548_97627_+ | -
alpha-D-Glucose 6-phosphate ketol-isomerase | α-D-glucose 6-phosphate ⇌ β-D-glucose 6-phosphate | cytosol | - | - | -
RXN-15651 | 2-oxoglutaramate → 2-hydroxy-5-oxoproline | cytosol | - | - | -
RXN-16765 | NADPH → 1,2-dihydro-β-NADP | cytosol | - | - | -
RXN-12539 | 4-(methylsulfanyl)-2-oxobutanoate + hydroxyl radical → ethene + methanethiol + 2 CO2 | cytosol | - | - | -
RXN-12754 | NADH + H2O → (R)-NADHX | cytosol | - | - | -
15-cis-phytoene synthase | 2 geranylgeranyl diphosphate → 15-cis-phytoene + 2 diphosphate | cytosol | - | bin_010_contig34_29587_30357_+ | -
prephytoene diphosphate:geranylgeranyl-diphosphate | prephytoene diphosphate ⇌ 15-cis-phytoene + diphosphate | cytosol | - | - | -
destabilase | a [protein]-L-glutamine + H2O ⇌ a [protein]-α-L-glutamate + ammonium | cytosol | - | bin_010_contig20_71292_72116_- | -
CHER-RXN | S-adenosyl-L-methionine + a [protein]-α-L-glutamate → S-adenosyl-L-homocysteine + a [protein]-L-glutamate-O5-methyl-ester | cytosol | - | (bin_010_contig20_72651_73064_-) or (bin_010_contig20_72316_72633_-) | -
CheB methylesterase | a [protein]-L-glutamate-O5-methyl-ester + H2O → a [protein]-α-L-glutamate + methanol + H+ | cytosol | - | bin_010_contig20_71292_72116_- | -
Geranylgeranyl-diphosphate:geranylgeranyl-diphosphate | 2 geranylgeranyl diphosphate → prephytoene diphosphate + diphosphate | cytosol | - | - | -
RXN-22287 | hydrosulfide ⇌ S2- + H+ | cytosol | - | - | -
RXN-20457 | NADPH + H2O → (S)-NADPHX | cytosol | - | - | -
RXN0-1241 | S-adenosyl-L-methionine + a [release factor]-L-glutamine → a [release factor]-N5-methyl-L-glutamine + S-adenosyl-L-homocysteine + H+ | cytosol | - | bin_010_contig18_114794_115696_- | -
RXN-21230 | a 6,7-dihydropteridine → a 7,8-dihydropteridine | cytosol | - | - | -
RXN-19022 | γ-L-glutamyl 5-phosphate → 5-oxo-L-proline + phosphate + H+ | cytosol | - | - | -
RXN-12753 | NADH + H2O → (S)-NADHX | cytosol | - | - | -
RXN-18392 | 2-dehydro-3-deoxy-D-octonate ⇌ 3-deoxy-α-D-manno-2-octulosonate | cytosol | - | - | -
RXN-20456 | NADPH + H2O → (R)-NADPHX | cytosol | - | - | -
ATP phosphohydrolase (capsular-polysaccharide-exporting) | a capsular polysaccharide [cytosol] + H2O [cytosol] + ATP [cytosol] → a capsular polysaccharide [extracellular] + phosphate [cytosol] + ADP [cytosol] | several | - | bin_010_contig20_150302_151081_- | -
RXN-13909 | an N10-formyltetrahydrofolate + NAD+ ⇌ an N10-formyl-7,8-dihydrofolate + NADH + H+ | cytosol | - | bin_010_contig34_1621_2271_- | -
2-Phosphoglycolate phosphohydrolase | H2O + 2-phosphoglycolate → glycolate + phosphate | cytosol | - | bin_010_contig34_157161_157859_+ | -
NADPH2:quinone reductase | NADPH + 2 a quinone + H+ → NADP+ + 2 a semiquinone | cytosol | - | (bin_010_contig8_29020_29376_-) or (bin_010_contig20_130625_131608_-) or (bin_010_contig8_29364_29735_-) | -
Orthophosphate-ABC transport | ATP [cytosol] + phosphate [extracellular] + H2O [cytosol] → ADP [cytosol] + 2 phosphate [cytosol] + H+ [cytosol] | several | - | bin_010_contig20_124451_125281_- | -
RXN-22326 | arsenate [extracellular] + ATP [cytosol] + H2O [cytosol] → arsenate [cytosol] + ADP [cytosol] + phosphate [cytosol] + H+ [cytosol] | several | - | bin_010_contig20_124451_125281_- | -
D-Gluconate:(acceptor) 2-oxidoreductase | D-gluconate + FAD + H+ ⇌ 2-keto-D-gluconate + FADH2 | cytosol | - | (bin_010_contig13_25639_26298_-) or (bin_010_contig13_26387_26863_-) or (bin_010_contig13_24525_25106_-) | -
DNA topoisomerase (ATP-hydrolysing) | a double stranded DNA + ATP → a negatively supercoiled DNA + ADP + phosphate | cytosol | - | (bin_010_contig13_244915_246402_-) or (bin_010_contig13_243627_244169_-) or (bin_010_contig13_244205_244963_-) | -
GDP-Man:DolP mannosyltransferase | GDP-α-D-mannose + a dolichyl phosphate → a dolichyl β-D-mannosyl phosphate + GDP | cytosol | - | (bin_010_contig34_79199_79735_+) or (bin_010_contig34_79720_80010_+) or (bin_010_contig20_106792_107559_-) | -
3.4.21.92-RXN | a protein + H2O → 2 a peptide + 2 H+ | cytosol | - | (bin_010_contig13_239930_240577_-) or (bin_010_contig29_38420_38710_-) or (bin_010_contig29_37448_38404_-) or (bin_010_contig13_240940_241803_-) | -
RXN-16602 | ω-saturated C55 dolichol phosphate + GDP-α-D-mannose ⇌ β-D-mannosyl-(C55 ω-saturated dolichyl phosphate) + GDP | cytosol | - | (bin_010_contig34_79199_79735_+) or (bin_010_contig34_79720_80010_+) or (bin_010_contig20_106792_107559_-) | -
O3-Acetyl-L-serine acetate-lyase (adding hydrogen sulfide) | O-acetyl-L-serine + hydrogen selenide → L-selenocysteine + acetate + H+ | cytosol | - | (bin_010_contig8_60863_61816_-) or (bin_010_contig13_237377_237952_+) | -
16S rRNA (cytosine967-C5)-methyltransferase | S-adenosyl-L-methionine + a cytosine967 in 16S rRNA → a 5-methylcytosine967 in 16S rRNA + S-adenosyl-L-homocysteine + H+ | cytosol | - | (bin_010_contig24_20961_21137_-) or (bin_010_contig1_2_700_+) or (bin_010_contig24_20561_20926_-) or (bin_010_contig24_19992_20465_-) | -
vectoral H+ export | 4 H+ [cytosol] → 4 H+ [extracellular] | several | - | - | -
RXN0-5248 | NAD+ + H+ + 2 e- → NADH | cytosol | - | - | -
Adrenodoxin reductase | a reduced flavodoxin + NADP+ ⇌ an oxidized flavodoxin + NADPH + H+ | cytosol | - | bin_010_contig19_46341_46925_- | -
RXN-17362 | a [prolipoprotein]-S-1,2-diacyl-sn-glyceryl-L-cysteine + H2O ⇌ an (S-diacyl-sn-glyceryl)-L-cysteinyl-[apolipoprotein] + a lipoprotein signal peptide | cytosol | - | bin_010_contig13_227301_227735_+ | -
23S rRNA (uracil1939-C5)-methyltransferase | S-adenosyl-L-methionine + a uracil1939 in 23S rRNA → a 5-methyluracil1939 in 23S rRNA + S-adenosyl-L-homocysteine + H+ | cytosol | - | bin_010_contig34_118878_120179_- | -
phosphoribosyl 1,2-cyclic phosphodiesterase | 5-phospho-α-D-ribose 1,2-cyclic phosphate + H2O → H+ + α-D-ribose 1,5-bisphosphate | cytosol | - | bin_010_contig18_101146_101577_- | -
RXN-19772 | NADP+ [extracellular] + H+ [extracellular] + 2 e- [cytosol] → NADPH [extracellular] | several | - | - | -
prepilin peptidase | a type IV prepilin + H2O → a [protein] C-terminal glycine + an N-terminal L-phenylalanyl-[type IV prepilin] | cytosol | - | bin_010_contig19_32332_32829_+ | -
ammonium-hydroxide:NADP+ oxidoreductase | ammonium + 2 H2O + 3 NAD+ ⇌ nitrite + 3 NADH + 5 H+ | cytosol | - | (bin_010_contig15_11161_12318_-) or (bin_010_contig6_6698_8464_-) or (bin_010_contig6_5569_6726_-) | -
Pyr5N | a pyrimidine ribonucleotide + H2O → D-ribose 5-phosphate + a pyrimidine base | cytosol | - | (bin_010_contig14_99172_99612_+) or (bin_010_contig26_130234_130815_-) | -
Cytidine-5'-monophosphate phosphoribo(deoxyribo)hydrolase | CMP + H2O → cytosine + D-ribofuranose 5-phosphate | cytosol | - | (bin_010_contig14_99172_99612_+) or (bin_010_contig26_130234_130815_-) | -
RXN-15192 | (R)-synephrine → 4-[(E)-2-(methylamino)ethenyl]phenol + H2O | cytosol | - | - | -
RXN-15193 | 4-[(E)-2-(methylamino)ethenyl]phenol → 4-[(2Z)-2-(methylimino)ethyl]phenol | cytosol | - | - | -
RXN-15194 | 4-[(2Z)-2-(methylimino)ethyl]phenol + H2O → (4-hydroxyphenyl)acetaldehyde + methylamine | cytosol | - | - | -
RXN-15195 | octopamine ⇌ 4-[(Z)-2-aminoethenyl]phenol + H2O + H+ | cytosol | - | - | -
RXN-15196 | H+ + 4-[(Z)-2-aminoethenyl]phenol → 4-(2-iminoethyl)phenol | cytosol | - | - | -
RXN-15197 | 4-(2-iminoethyl)phenol + H2O → (4-hydroxyphenyl)acetaldehyde + ammonium | cytosol | - | - | -
RXN-6380 | UDP-N-acetyl-α-D-glucosamine + trans,octacis-decaprenyl phosphate ⇌ N-acetyl-α-D-glucosaminyl-diphospho-trans,octacis-decaprenol + UMP | cytosol | - | bin_010_contig19_23500_24081_- | -
RXN-11347 | UDP-N-acetyl-α-D-muramoyl-L-alanyl-γ-D-glutamyl-L-lysyl-D-alanine + di-trans,octa-cis-undecaprenyl phosphate ⇌ Und-PP-Mur2Ac-L-Ala-γ-D-Glu-L-Lys-D-Ala + UMP | cytosol | - | bin_010_contig27_27983_29065_+ | -
RXN-11346 | Und-PP-Mur2Ac-L-Ala-γ-D-Glu-L-Lys-D-Ala + UDP-N-acetyl-α-D-glucosamine ⇌ H+ + Und-PP-β-D-GlcNAc-(1→4)-Mur2Ac-L-Ala-γ-D-Glu-L-Lys-D-Ala + UDP | cytosol | - | bin_010_contig27_32059_32724_+ | -
MraY transferase | UDP-N-acetyl-α-D-muramoyl-L-alanyl-γ-D-glutamyl-L-lysyl-D-alanyl-D-alanine + di-trans,octa-cis-undecaprenyl phosphate ⇌ Und-PP-Mur2Ac-L-Ala-γ-D-Glu-L-Lys-D-Ala-D-Ala + UMP | cytosol | - | bin_010_contig27_27983_29065_+ | -
MurG transferase | Und-PP-Mur2Ac-L-Ala-γ-D-Glu-L-Lys-D-Ala-D-Ala + UDP-N-acetyl-α-D-glucosamine ⇌ H+ + Und-PP-β-D-GlcNAc-(1->4)-MurNAc-L-Ala-γ-D-Glu-L-Lys-D-Ala-D-Ala + UDP | cytosol | - | bin_010_contig27_32059_32724_+ | -
UDP-N-acetylglucosamine:undecaprenylphosphate N-acetylglucosamine -1-phosphate transferase | UDP-N-acetyl-α-D-glucosamine + di-trans,octa-cis-undecaprenyl phosphate → α-D-GlcNAc-PP-Und + UMP | cytosol | - | bin_010_contig19_23500_24081_- | -
3.4.21.92-RXN | a protein + H2O → 2 a peptide + 2 H+ | cytosol | - | (bin_010_contig34_130779_130934_+) or (bin_010_contig34_128948_129127_+) or (bin_010_contig34_128346_128528_+) or (bin_010_contig34_129141_129800_+) or (bin_010_contig14_91678_92460_+) or (bin_010_contig34_130306_130749_+) or (bin_010_contig14_92487_92648_+) or (bin_010_contig34_129757_130191_+) or (bin_010_contig34_128594_128836_+) | -
RXN-18510 | roseoflavin + ATP → roseoflavin 5'-phosphate + ADP + H+ | cytosol | - | bin_010_contig13_223953_224231_+ | -
RXN-18511 | roseoflavin 5'-phosphate + ATP + H+ → roseoflavin adenine dinucleotide + diphosphate | cytosol | - | bin_010_contig13_223953_224231_+ | -
5-(Methylthio)-2,3-dioxopentyl-phosphate phosphohydrolase | 5-(methylsulfanyl)-2,3-dioxopentyl 1-phosphate + H2O → H+ + 1,2-dihydroxy-5-(methylsulfanyl)pent-1-en-3-one + phosphate | cytosol | - | bin_010_contig13_222567_223226_+ | -
RXN0-5265 | dioxygen + 4 H+ + 4 e- → 2 H2O | cytosol | - | - | -
proton transport via diffusion (extracellular to periplasm) | H+ [cytosol] → H+ [extracellular] | several | - | - | -
CDPglycerol:poly(glycerophosphate) glycerophosphotransferase | Gro-P-β-D-ManNAc-(1→4)-α-D-GlcNAc-PP-Und + CDP-glycerol → (Gro-P)n-Gro-P-ManNAc-GlcNAc-PP-undecaprenol + CMP | cytosol | - | bin_010_contig31_5826_6419_- | -
Pyridoxamine-5'-phosphate:oxygen oxidoreductase (deaminating) | dioxygen + H2O + pyridoxamine 5'-phosphate → ammonium + hydrogen peroxide + pyridoxal 5'-phosphate | cytosol | - | bin_010_contig18_99529_100167_+ | -
Xanthosine 5'-phosphate phosphohydrolase | XMP + H2O → xanthosine + phosphate | cytosol | - | - | -
Inosine 5'-monophosphate phosphohydrolase | IMP + H2O → inosine + phosphate | cytosol | - | - | -
Adenosine 5'-monophosphate phosphohydrolase | AMP + H2O → adenosine + phosphate | cytosol | - | - | -
3.4.21.92-RXN | H2O + a protein → 2 a peptide + 2 H+ | cytosol | - | (bin_010_contig20_132795_133340_-) or (bin_010_contig13_211112_211279_-) or (bin_010_contig14_199359_199640_+) or (bin_010_contig14_198331_199347_+) or (bin_010_contig13_211509_212228_-) or (bin_010_contig14_199644_199886_+) or (bin_010_contig20_133400_134203_-) | -
3.4.11.1-RXN | a peptide with an N-terminal Xaa-L-proline + H2O → a proteinogenic amino acid + a peptide with an N-terminal L-proline + H+ | cytosol | - | (bin_010_contig13_209270_209668_+) or (bin_010_contig13_208450_209196_+) or (bin_010_contig19_21600_22043_+) or (bin_010_contig18_209266_209925_+) or (bin_010_contig19_21067_21603_+) or (bin_010_contig18_210003_211031_+) or (bin_010_contig19_22064_22219_+) | -
23S rRNA (pseudouridine1915-N3)-methyltransferase | S-adenosyl-L-methionine + a pseudouridine1915 in 23S rRNA → S-adenosyl-L-homocysteine + an N3-methylpseudouridine1915 in 23S rRNA + H+ | cytosol | - | bin_010_contig28_3449_3907_+ | -
RXN-14455 | Cu+ [cytosol] + ATP [cytosol] + H2O [cytosol] → Cu+ [extracellular] + ADP [cytosol] + phosphate [cytosol] + H+ [cytosol] | several | - | (bin_010_contig27_57986_58579_-) or (bin_010_contig27_59421_60191_-) or (bin_010_contig27_58537_59427_-) | -
RXN-19368 | 2 ATP + 2 cob(II)alamin-[CblC-CblD complex] + a [reduced flavoprotein] + 2 an apo-["base-off/His-on" B12-enzyme] → 2 a holo-["base-off/His-on" B12-enzyme] + 2 triphosphate + an [oxidized flavoprotein] + 2 a [cyanocobalamin reductase CblC] + 2 a [cobalamin trafficking protein CblD] | cytosol | - | (bin_010_contig8_83554_84180_+) or (bin_010_contig13_202036_202755_+) | -
RXN-19365 | adenosylcob(III)alamin-[corrinoid adenosyltranferase] + an apo-["base-off/His-on" B12-enzyme] + H+ → a holo-["base-off/His-on" B12-enzyme] + a | cytosol | - | - | -
RXN-19349 | cob(II)alamin-[CblC-CblD complex] + a → cob(II)alamin-[corrinoid adenosyltranferase] + a [cyanocobalamin reductase CblC] + a [cobalamin trafficking protein CblD] | cytosol | - | - | -
ATP:cobinamide Cobeta-adenosyltransferase | 2 ATP + 2 cob(II)inamide + a [reduced flavoprotein] → 2 adenosylcobinamide + 2 triphosphate + an [oxidized flavoprotein] + 2 H+ | cytosol | - | (bin_010_contig8_83554_84180_+) or (bin_010_contig13_202036_202755_+) | -
RXN-19335 | 2 ATP + 2 cob(II)alamin + a [reduced flavoprotein] → 2 adenosylcobalamin + 2 triphosphate + an [oxidized flavoprotein] + 2 H+ | cytosol | - | (bin_010_contig8_83554_84180_+) or (bin_010_contig13_202036_202755_+) | -
RXN2B4Q-49 | UDP-2-acetamido-2,3-dideoxy-3-{[(3R)-3-hydroxyhexadecanoyl]amino}-α-D-glucopyranose + H2O → UDP-3-N-[(3R)-3-hydroxyhexanoyl]-α-3-amino-3-deoxy-D-glucosamine + acetate | cytosol | - | bin_010_contig27_40280_41155_+ | -
RXN2B4Q-50 | a (3R)-3-hydroxydodecanoyl-[acp] + UDP-3-N-[(3R)-3-hydroxyhexanoyl]-α-3-amino-3-deoxy-D-glucosamine → UDP-2-N-[(3R)-3-hydroxydodecanoyl]-3-N-[(3R)-3-hydroxyhexanoyl]-α-3-amino-3-deoxy-D-glucosamine + a soluble [acyl-carrier protein] + H+ | cytosol | - | bin_010_contig13_154085_155005_+ | -
RXN2B4Q-52 | lipid X (Brucella) + UDP-2-N-[(3R)-3-hydroxydodecanoyl]-3-N-[(3R)-3-hydroxyhexanoyl]-α-3-amino-3-deoxy-D-glucosamine → dephospho-lipid IVA (Brucella) + UDP + H+ | cytosol | - | bin_010_contig34_33743_34540_+ | -
RXN2B4Q-53 | dephospho-lipid IVA (Brucella) + ATP → lipid IVA (Brucella) + ADP + H+ | cytosol | - | bin_010_contig18_74247_75239_- | -
RXN-19369 | 2 ATP + 2 cob(II)alamin-[CblC-CblD complex] + a [reduced flavoprotein] + 2 an apo-methylmalonyl-CoA mutase → 2 adenosylcobalamin-[methylmalonyl-CoA mutase] + 2 triphosphate + an [oxidized flavoprotein] + 2 a [cyanocobalamin reductase CblC] + 2 a [cobalamin trafficking protein CblD] | cytosol | - | (bin_010_contig8_83554_84180_+) or (bin_010_contig13_202036_202755_+) | -
RXN-19364 | adenosylcob(III)alamin-[corrinoid adenosyltranferase] + an apo-methylmalonyl-CoA mutase + H+ → adenosylcobalamin-[methylmalonyl-CoA mutase] + a | cytosol | - | - | -
RXN-17900 | phosphoribulosylformimino-AICAR-phosphate + ammonia → D-erythro-1-(imidazol-4-yl)-glycerol 3-phosphate + 5-amino-1-(5-phospho-D-ribosyl)imidazole-4-carboxamide + H2O | cytosol | - | - | -
UDP-N-acetyl-D-glucosamine:N-acetylmuramoyl-pentapeptide-diphosphoundecaprenol 4-beta-N-acetylglucosaminlytransferase | UDP-N-acetyl-α-D-glucosamine + a lipid I → a lipid II + UDP + H+ | cytosol | - | bin_010_contig27_32059_32724_+ | -
N-acetylmuramic acid L-alanine amidase | a lipid II + H2O → ditrans,octacis-undecaprenyldiphospho-N-acetyl-(N-acetylglucosaminyl)muramate + a peptidoglycan pentapeptide | cytosol | - | bin_010_contig26_40364_40975_- | -
2-Amino-4-hydroxy-6-(erythro-1,2,3-trihydroxypropyl) | 7,8-dihydroneopterin 3'-triphosphate → (6R)-6-pyruvoyl-5,6,7,8-tetrahydropterin + triphosphate + H+ | cytosol | - | bin_010_contig18_94623_95024_+ | -
RXN-11028 | UDP-N-acetyl-α-D-muramoyl-L-alanyl-γ-D-glutamyl-meso-2,6-diaminopimeloyl-D-alanyl-D-alanine + trans,octacis-decaprenyl phosphate → Mur2Ac(oyl-L-Ala-γ-D-Glu-DAP-D-Ala-D-Ala)-PP-Dec + UMP | cytosol | - | bin_010_contig27_27983_29065_+ | -
RXN-11029 | Mur2Ac(oyl-L-Ala-γ-D-Glu-DAP-D-Ala-D-Ala)-PP-Dec + UDP-N-acetyl-α-D-glucosamine ⇌ H+ + {β-D-GlcNAc-(1→4)-3-O-[L-Ala-γ-D-Glu-DAP-D-Ala-D-Ala]-Mur2Ac}-PP-Dec + UDP | cytosol | - | bin_010_contig27_32059_32724_+ | -
UDP-N-acetylmuramoyl-L-alanyl-D-glutamyl-L-lysine:alanyl-D-alanine | UDP-N-acetyl-α-D-muramoyl-L-alanyl-γ-D-glutamyl-L-lysine + D-alanyl-D-alanine + ATP → H+ + UDP-N-acetyl-α-D-muramoyl-L-alanyl-γ-D-glutamyl-L-lysyl-D-alanyl-D-alanine + phosphate + ADP | cytosol | - | bin_010_contig27_26573_27982_+ | -
RXN-22608 | UDP-N-acetyl-α-D-muramoyl-L-alanyl-γ-D-glutamyl-meso-2,6-diaminopimelate + D-alanyl-D-lactate + ATP → UDP-N-acetyl-α-D-muramoyl-L-alanyl-γ-D-glutamyl-meso-2,6-diaminopimeloyl-D-alanyl-D-lactate + ADP + phosphate + H+ | cytosol | - | bin_010_contig27_26573_27982_+ | -
RXN-22610 | UDP-N-acetyl-α-D-muramoyl-L-alanyl-γ-D-glutamyl-meso-2,6-diaminopimeloyl-D-alanyl-D-lactate + di-trans,octa-cis-undecaprenyl phosphate → Und-PP-Mur2Ac-L-Ala-γ-D-Glu-DAP-D-Ala-D-Lac + UMP | cytosol | - | bin_010_contig27_27983_29065_+ | -
RXN-22611 | Und-PP-Mur2Ac-L-Ala-γ-D-Glu-DAP-D-Ala-D-Lac + UDP-N-acetyl-α-D-glucosamine → β-D-GlcNAc-(1→4)-Mur2Ac(oyl-L-Ala-γ-D-Glu-DAP-D-Ala-D-Lac)-PP-Und + UDP + H+ | cytosol | - | bin_010_contig27_32059_32724_+ | -
RXN-22613 | β-D-GlcNAc-(1→4)-Mur2Ac(oyl-L-Ala-γ-D-Glu-DAP-D-Ala-D-Lac)-PP-Und + H2O → ditrans,octacis-undecaprenyldiphospho-N-acetyl-(N-acetylglucosaminyl)muramate + L-alanyl-γ-D-glutamyl-meso-2,6-diaminopimeloyl-D-alanyl-D-lactate + H+ | cytosol | - | bin_010_contig26_40364_40975_- | -
23S rRNA (cytidine2498-2'-O)-methyltransferase | S-adenosyl-L-methionine + a cytidine2498 in 23S rRNA → a 2-O-methylcytidine2498 in 23S rRNA + S-adenosyl-L-homocysteine + H+ | cytosol | - | (bin_010_contig13_200552_200725_-) or (bin_010_contig13_200764_201513_-) | -
L-threonine ammonia-lyase | L-threonine → 2-oxobutanoate + ammonium | cytosol | - | (bin_010_contig18_88052_89071_-) or (bin_010_contig29_42199_43104_-) or (bin_010_contig29_43118_43396_-) | -
RXN-18448 | ATP + 2-methylbutanoate + coenzyme A → diphosphate + AMP + (2S)-2-methylbutanoyl-CoA | cytosol | - | (bin_010_contig32_8244_8405_+) or (bin_010_contig32_6700_8235_+) or (bin_010_contig13_197407_199332_+) or (bin_010_contig32_8414_8680_+) | -
NADPH:NAD+ oxidoreductase (B-specific) | NAD+ + NADPH ⇌ NADH + NADP+ | cytosol | - | (bin_010_contig14_71817_72263_+) or (bin_010_contig14_71440_71820_+) or (bin_010_contig14_72708_73307_+) or (bin_010_contig14_73313_74449_+) or (bin_010_contig14_72388_72708_+) | -
RXN-18447 | ATP + isobutanoate + coenzyme A → diphosphate + AMP + isobutanoyl-CoA | cytosol | - | (bin_010_contig32_8244_8405_+) or (bin_010_contig32_6700_8235_+) or (bin_010_contig13_197407_199332_+) or (bin_010_contig32_8414_8680_+) | -
RXN-18446 | ATP + 3-methylbutanoate + coenzyme A → diphosphate + AMP + 3-methylbutanoyl-CoA | cytosol | - | (bin_010_contig32_8244_8405_+) or (bin_010_contig32_6700_8235_+) or (bin_010_contig13_197407_199332_+) or (bin_010_contig32_8414_8680_+) | -
Thiosulfate-ABC transport | ATP [cytosol] + thiosulfate [extracellular] + H2O [cytosol] → ADP [cytosol] + phosphate [cytosol] + thiosulfate [cytosol] + H+ [cytosol] | several | - | bin_010_contig18_79343_80407_- | -
Sulfate-ABC transport | ATP [cytosol] + sulfate [extracellular] + H2O [cytosol] → ADP [cytosol] + sulfate [cytosol] + phosphate [cytosol] + H+ [cytosol] | several | - | bin_010_contig18_79343_80407_- | -
16S rRNA (cytosine1402-N4)-methyltransferase | S-adenosyl-L-methionine + a cytidine1402 in 16S rRNA → S-adenosyl-L-homocysteine + an N4-methylcytidine1402 in 16S rRNA + H+ | cytosol | - | bin_010_contig27_21038_22042_+ | -
RXN0-7005 | (S)-1-pyrroline-5-carboxylate + 2 e- + 3 H+ → L-proline | cytosol | - | - | -
RXN-14451 | caldariellaquinone + 2 H+ + 2 e- → caldariellaquinol | cytosol | - | - | -
RXN0-4261 | ATP + H2O + a supercoiled duplex DNA → ADP + phosphate + 2 a single stranded DNA | cytosol | - | (bin_010_contig3_84311_84607_+) or (bin_010_contig14_149739_150098_+) or (bin_010_contig14_169100_169375_+) or (bin_010_contig14_170372_170947_+) or (bin_010_contig18_206463_208250_+) or (bin_010_contig3_84619_85719_+) or (bin_010_contig14_169553_170188_+) or (bin_010_contig13_180105_180803_+) or (bin_010_contig14_168546_169097_+) or (bin_010_contig14_166515_167594_+) or (bin_010_contig19_2_304_-) or (bin_010_contig3_85674_86216_+) or (bin_010_contig18_143993_144901_+) or (bin_010_contig13_179309_179908_+) or (bin_010_contig14_165976_166440_+) or (bin_010_contig14_170130_171221_+) or (bin_010_contig18_206029_206553_+) or (bin_010_contig14_148420_149028_+) or (bin_010_contig14_167591_168262_+) or (bin_010_contig14_149025_149666_+) or (bin_010_contig18_144938_146500_+) | -
E. coli exonuclease VII | a single stranded DNA + H2O → a ribonucleoside 5'-monophosphate + a single-stranded oligodeoxyribonucleotide | cytosol | - | (bin_010_contig14_79098_79877_-) or (bin_010_contig14_79864_80340_-) | -
ATP phosphohydrolase (protein-secreting) | ATP + H2O + a supercoiled duplex DNA → ADP + phosphate + H+ + 2 a single stranded DNA | cytosol | - | (bin_010_contig3_84311_84607_+) or (bin_010_contig14_149739_150098_+) or (bin_010_contig14_169100_169375_+) or (bin_010_contig14_170372_170947_+) or (bin_010_contig18_206463_208250_+) or (bin_010_contig3_84619_85719_+) or (bin_010_contig14_169553_170188_+) or (bin_010_contig13_180105_180803_+) or (bin_010_contig14_168546_169097_+) or (bin_010_contig14_166515_167594_+) or (bin_010_contig19_2_304_-) or (bin_010_contig3_85674_86216_+) or (bin_010_contig18_143993_144901_+) or (bin_010_contig13_179309_179908_+) or (bin_010_contig14_165976_166440_+) or (bin_010_contig14_170130_171221_+) or (bin_010_contig18_206029_206553_+) or (bin_010_contig14_148420_149028_+) or (bin_010_contig14_167591_168262_+) or (bin_010_contig14_149025_149666_+) or (bin_010_contig18_144938_146500_+) | -
RXN0-5244-yeast | ubiquinone-6 + 2 H+ + 2 e- → ubiquinol-6 | cytosol | - | - | -
23S rRNA (guanosine2251-2'-O)-methyltransferase | S-adenosyl-L-methionine + guanosine2251 in 23S rRNA → 2-O-methylguanosine2251 in 23S rRNA + S-adenosyl-L-homocysteine + H+ | cytosol | - | bin_010_contig13_175483_176109_+ | -
RNase D | a tRNA precursor + H2O → a tRNA + a nucleoside 5'-monophosphate | cytosol | - | (bin_010_contig13_175068_175325_-) or (bin_010_contig13_174667_175059_-) or (bin_010_contig4_9926_11182_-) | -
RXN-14473 | a nucleoside 5'-monophosphate + H2O → a nucleoside + phosphate | cytosol | - | bin_010_contig12_33441_34550_- | -
23S rRNA pseudouridine1911/1915/1917 synthase | a 23S rRNA uridine1911/1915/1917 → a pseudouridine1911/1915/1917 in 23S rRNA | cytosol | - | bin_010_contig26_85236_86099_- | -
type II restriction enzyme | a double stranded DNA + H2O → a double stranded DNA with 5'-terminal phosphate | cytosol | - | (bin_010_contig16_3901_5862_+) or (bin_010_contig13_16996_18273_+) | -
Sedoheptulose 1,7-bisphosphate 1-phosphohydrolase | H2O + D-sedoheptulose 1,7-bisphosphate → D-sedoheptulose 7-phosphate + phosphate | cytosol | - | bin_010_contig26_81470_82468_+ | -
RXN2B4Q-66 | a 27-hydroxyoctacosanoyl-[acp] + α-Kdo-(2->4)-α-Kdo-(2→6)-lipid IVA (Brucella) → α-Kdo-(2->4)-α-Kdo-(2->6)-(27-hydroxyoctacosanoyl)-lipid IVA (Brucella) + a soluble [acyl-carrier protein] | cytosol | - | (bin_010_contig18_73594_74238_-) or (bin_010_contig18_73340_73597_-) | -
3.4.21.92-RXN | a protein + ATP + 2 H2O → 2 a peptide + ADP + phosphate + 3 H+ | cytosol | - | (bin_010_contig26_76887_77534_-) or (bin_010_contig34_126179_126832_+) | -
N-formyl-L-methionylaminoacyl-tRNA amidohydrolase | H2O + an N-formyl-L-methionylaminoacyl-tRNA → a L-methionylaminoacyl-tRNA + formate | cytosol | - | (bin_010_contig13_167086_167646_-) or (bin_010_contig34_61958_62209_+) or (bin_010_contig34_61680_61925_+) | -
10-formyltetrahydrofolate:L-methionyl-tRNA N-formyltransferase | an N10-formyltetrahydrofolate + an L-methionyl-[initiator tRNAMet] ⇌ a tetrahydrofolate + an N-formyl-L-methionyl-[initiator tRNAmet] + H+ | cytosol | - | bin_010_contig13_166180_167052_- | -
PSUI | a uridine38-40 in tRNA → a pseudouridine38-40 in tRNA | cytosol | - | bin_010_contig13_165267_166070_- | -
RXN2DNV-6 | a stearoyl-[acp] + α-Kdo-(2->4)-α-Kdo-(2->6)-lipid IVA (H. pylori) → α-Kdo-(2->4)-α-Kdo-(2->6)-(octadecanoyl)-lipid IVA (H. pylori) + a soluble [acyl-carrier protein] | cytosol | - | (bin_010_contig18_73594_74238_-) or (bin_010_contig18_73340_73597_-) | -
RXN2B4Q-56 | a palmitoyl-[acp] + α-Kdo-(2->4)-α-Kdo-(2→6)-lipid IVA (Brucella) → α-Kdo-(2->4)-α-Kdo-(2->6)-(palmitoyl)-lipid IVA (Brucella) + a soluble [acyl-carrier protein] | cytosol | - | (bin_010_contig18_73594_74238_-) or (bin_010_contig18_73340_73597_-) | -
RXN-20789 | UDP-N-acetyl-α-D-glucosamine + a (3R)-3-hydroxydecanoyl-[acp] → UDP-3-O-[(3R)-3-hydroxydecanoyl]-N-acetyl-α-D-glucosamine + a soluble [acyl-carrier protein] | cytosol | - | bin_010_contig13_155653_156513_+ | -
RXN-20788 | UDP-3-O-[(3R)-3-hydroxydecanoyl]-N-acetyl-α-D-glucosamine + H2O → UDP-3-O-[(3R)-3-hydroxydecanoyl]-α-D-glucosamine + acetate | cytosol | - | bin_010_contig27_40280_41155_+ | -
RXN-20787 | a (3R)-3-hydroxydodecanoyl-[acp] + UDP-3-O-[(3R)-3-hydroxydecanoyl]-α-D-glucosamine → UDP-2-N-[(3R)-3-hydroxydodecanoyl]-3-O-[(3R)-3-hydroxydecanoyl]-α-D-glucosamine + a soluble [acyl-carrier protein] + H+ | cytosol | - | bin_010_contig13_154085_155005_+ | -
RXN-20785 | lipid X (P. putida) + UDP-2-N-[(3R)-3-hydroxydodecanoyl]-3-O-[(3R)-3-hydroxydecanoyl]-α-D-glucosamine → lipid A disaccharide (P. putida) + UDP + H+ | cytosol | - | bin_010_contig34_33743_34540_+ | -
RXN-20784 | lipid A disaccharide (P. putida) + ATP → lipid IVA (P. putida) + ADP + H+ | cytosol | - | bin_010_contig18_74247_75239_- | -
RXN-22246 | (3R)-3-hydroxyhexadecanoyl-[acp] + UDP-N-acetyl-α-D-glucosamine → UDP-3-O-[(3R)-3-hydroxyhexanoyl]-N-acetyl-α-D-glucosamine + a soluble [acyl-carrier protein] | cytosol | - | bin_010_contig13_155653_156513_+ | -
RXN-22247 | UDP-3-O-[(3R)-3-hydroxyhexanoyl]-N-acetyl-α-D-glucosamine + H2O → UDP-3-O-[(3R)-3-hydroxy-hexadecanoyl]-α-D-glucosamine + acetate | cytosol | - | bin_010_contig27_40280_41155_+ | -
RXNI-27 | a (3R)-3-hydroxyoctadecanoyl-[acp] + UDP-3-O-[(3R)-3-hydroxy-hexadecanoyl]-α-D-glucosamine → UDP-2-N-[(3R)-3-hydroxyoctadecanoyl]-3-O-[(3R)-3-hydroxyhexadecanoyl]-α-D-glucosamine + a soluble [acyl-carrier protein] + H+ | cytosol | - | bin_010_contig13_154085_155005_+ | -
RXN2DNV-2 | lipid X (H. pylori) + UDP-2-N-[(3R)-3-hydroxyoctadecanoyl]-3-O-[(3R)-3-hydroxyhexadecanoyl]-α-D-glucosamine → lipid A disaccharide (H. pylori) + UDP + H+ | cytosol | - | bin_010_contig34_33743_34540_+ | -
RXN2DNV-3 | lipid A disaccharide (H. pylori) + ATP → lipid IVA (H. pylori) + ADP + H+ | cytosol | - | bin_010_contig18_74247_75239_- | -
RXN-22245 | a (3R)-3-hydroxy-15-methylhexanoyl-[acp] + UDP-3-O-[(3R)-3-hydroxy-hexadecanoyl]-α-D-glucosamine → UDP-2-N-[(3R)-3-hydroxy-16-methylhexadecanoyl]-3-O-[(3R)-3-hydroxyhexadecanoyl]-α-D-glucosamine + a soluble [acyl-carrier protein] + H+ | cytosol | - | bin_010_contig13_154085_155005_+ | -